2702.185 (emmamglass/Gardnerella_Pangenome): Glycerophospholipid metabolism
Organism: Gardnerella vaginalis
5 reactions and 5 genes.
The model file names no subsystems; reactions are grouped by the subsystem or pathway that their identifiers have in BiGG, VMH, KEGG or MetaCyc, so a group may be only a fragment of its pathway.
The model names genes by KEGG entries, such as gvg:HMPREF0421_20811. These are probably homologs, not this organism's own genes.

- CTP + 1,2-diacyl-sn-glycerol 3-phosphate <=> CDP-diacylglycerol + PPi in the cytosol. CTP:phosphatidate cytidyltransferase (EC 2.7.7.41), encoded by gvg:HMPREF0421_20811.
- Glycerol-3-phosphate + CDP-diacylglycerol <=> Phosphatidylglycerophosphate + CMP + H+ in the cytosol. CDPdiacylglycerol:sn-glycerol-3-phosphate 3-phosphatidyltransferase (EC 2.7.8.5), encoded by gvh:HMPREF9231_0710 or gvg:HMPREF0421_20870.
- CDP-diacylglycerol + Phosphatidylglycerol <=> Cardiolipin + CMP + H+ in the cytosol. Cdp-Diacylglycerol:Phosphatidylglycerol 3-Phosphatidyltransferase (EC 2.7.8.-), encoded by gvg:HMPREF0421_20814.
- NAD + Glycerol-3-phosphate <=> NADH + H+ + Glycerone-phosphate in the cytosol. 1.1.1.8-RXN (EC 1.1.1.94), encoded by gvh:HMPREF9231_1244.
- NADP + Glycerol-3-phosphate <=> NADPH + H+ + Glycerone-phosphate in the cytosol. Glycerol-3-Phosphate Dehydrogenase (Nad(P)+)-(Nadp) (EC 1.1.1.94), encoded by gvh:HMPREF9231_1244.